8-amino-7-oxononanoate biosynthesis I in an organism or community that the file does not name
Subsystem of metaCycRxns (SysBioChalmers/RAVEN), a genome-scale metabolic model of an organism or community that the file does not name. It holds 11 reactions.

1. BioC, EC 2.1.1.197
   Malonyl-acyl-carrierprotein- + S-Adenosyl-L-methionine => S-Adenosyl-homocysteine + Malonyl-acp-methyl-ester

2. 3-oxo-glutaryl-[acp] methyl ester synthase, EC 2.3.1.179, 2.3.1.41
   Malonyl-acyl-carrierprotein- + Malonyl-acp-methyl-ester + H+ => 3-Ketoglutaryl-ACP-methyl-ester + Acyl carrier protein + CO2
   Evidence: PMID 20693992

3. 3-oxo-glutaryl-[acp] methyl ester reductase, EC 1.1.1.100
   3-Ketoglutaryl-ACP-methyl-ester + NADPH + H+ => 3-Hydroxyglutaryl-ACP-methyl-ester + NADP

4. RXN-11477, EC 4.2.1.59
   3-Hydroxyglutaryl-ACP-methyl-ester => Enoylglutaryl-ACP-methyl-esters + H2O

5. RXN-11478, EC 1.3.1.9
   Enoylglutaryl-ACP-methyl-esters + NADH + H+ => Glutaryl-ACP-methyl-esters + NAD

6. RXN-11479, EC 2.3.1.179, 2.3.1.41
   Glutaryl-ACP-methyl-esters + Malonyl-acyl-carrierprotein- + H+ => 3-Ketopimeloyl-ACP-methyl-esters + Acyl carrier protein + CO2

7. 3-oxo-pimeloyl-[acp] methyl ester reductase, EC 1.1.1.100
   3-Ketopimeloyl-ACP-methyl-esters + NADPH + H+ => 3-hydroxypimeloyl-ACP-methyl-esters + NADP

8. RXN-11481, EC 4.2.1.59
   3-hydroxypimeloyl-ACP-methyl-esters => Enoylpimeloyl-ACP-methyl-esters + H2O

9. RXN-11482, EC 1.3.1.9
   Enoylpimeloyl-ACP-methyl-esters + NADH + H+ => NAD + O-[S-(6-methoxycarbonylhexanoyl)pantetheine-4'-phosphoryl]-L-serine(1-) residue

10. BioH, EC 3.1.1.85
   O-[S-(6-methoxycarbonylhexanoyl)pantetheine-4'-phosphoryl]-L-serine(1-) residue + H2O => Methanol + H+ + 7-Hydroxy-7-oxoheptanoyl-[acyl-carrier protein]

11. RXN-11484, EC 2.3.1.47
   L-Alanine + H+ + 7-Hydroxy-7-oxoheptanoyl-[acyl-carrier protein] => 8-Amino-7-oxononanoate + Acyl carrier protein + CO2